One subsystem of constrainedNodule (diCenzo-Lab/011_2023_Soybean_FBA), a genome-scale metabolic model of an organism or community that the file does not name: 3 reactions and 2 genes.
The model file names no subsystems; reactions are grouped by the subsystem or pathway that their identifiers have in BiGG, VMH, KEGG or MetaCyc, so a group may be only a fragment of its pathway.

1. Bacteroid_G6PI
   Bacteroid_g6p_A <=> Bacteroid_g6p_B  (cytosol)
   Genes: Bacteroid_blr6758

2. Bacteroid_TALA
   Bacteroid_g3p + Bacteroid_s7p <=> Bacteroid_e4p + Bacteroid_f6p_B  (cytosol)
   Genes: Bacteroid_blr6758

3. Bacteroid_TKT2h
   Bacteroid_f6p_B + Bacteroid_g3p <=> Bacteroid_e4p + 2 Bacteroid_h + Bacteroid_xu5p__D  (cytosol)
   Genes: Bacteroid_blr2169

Genes: Bacteroid_blr6758, Bacteroid_blr2169

Subsystem: bja00030